Cardiolipin Biosynthesis CL(14:0/18:2(9Z,12Z)/18:4(6Z,9Z,12Z,15Z)/16:0) (SMP0201172, PW202865)

Organism: Homo sapiens
Category: Metabolic

Description:
Cardiolipin (CL) is an important component of the inner mitochondrial membrane where it constitutes about 20% of the total lipid composition. It is essential for the optimal function of numerous enzymes that are involved in mitochondrial energy metabolism (Wikipedia). Cardiolipin biosynthesis occurs mainly in the mitochondria, but there also exists an alternative synthesis route for CDP-diacylglycerol that takes place in the endoplasmic reticulum. This second route may supplement this pathway. All membrane-localized enzymes are coloured dark green in the image. First, dihydroxyacetone phosphate (or glycerone phosphate) from glycolysis is used by the cytosolic enzyme glycerol-3-phosphate dehydrogenase [NAD(+)] to synthesize sn-glycerol 3-phosphate. Second, the mitochondrial outer membrane enzyme glycerol-3-phosphate acyltransferase esterifies an acyl-group to the sn-1 position of sn-glycerol 3-phosphate to form 1-acyl-sn-glycerol 3-phosphate (lysophosphatidic acid or LPA). Third, the enzyme 1-acyl-sn-glycerol-3-phosphate acyltransferase converts LPA into phosphatidic acid (PA or 1,2-diacyl-sn-glycerol 3-phosphate) by esterifying an acyl-group to the sn-2 position of the glycerol backbone. PA is then transferred to the inner mitochondrial membrane to continue cardiolipin synthesis. Fourth, magnesium-dependent phosphatidate cytidylyltransferase catalyzes the conversion of PA into CDP-diacylglycerol. Fifth, CDP-diacylglycerol--glycerol-3-phosphate 3-phosphatidyltransferase synthesizes phosphatidylglycerophosphate (PGP). Sixth, phosphatidylglycerophosphatase and protein-tyrosine phosphatase dephosphorylates PGP to form phosphatidylglycerol (PG). Last, cardiolipin synthase catalyzes the synthesis of cardiolipin by transferring a phosphatidyl group from a second CDP-diacylglycerol to PG. It requires a divalent metal cation cofactor.

Proteins:
Glycerol-3-phosphate dehydrogenase [NAD(+)], cytoplasmic (GPD1, P21695); 1-Acyl-sn-glycerol-3-phosphate acyltransferase epsilon (AGPAT5, Q9NUQ2); Phosphatidate cytidylyltransferase 2 (CDS2, O95674); CDP-diacylglycerol--glycerol-3-phosphate 3-phosphatidyltransferase, mitochondrial (PGS1, Q32NB8); Phosphatidylglycerophosphatase and protein-tyrosine phosphatase 1 (PTPMT1, Q8WUK0); Cardiolipin synthase (CRLS1, Q9UJA2); Glycerol-3-phosphate acyltransferase

Genes in the diagram:
GPAM

Metabolites:
CDP-DG(14:0/18:2(9Z,12Z)); Coenzyme A; Cytidine monophosphate; Cytidine triphosphate; Dihydroxyacetone phosphate; Glycerol 3-phosphate; Hydrogen Ion; Linoleoyl-CoA; LysoPA(14:0/0:0); NAD; NADH; PA(14:0/18:2(9Z,12Z)); PG(16:0/16:0); PGP(14:0/18:2(9Z,12Z)); Phosphate; Pyrophosphate; Tetradecanoyl-CoA ; Water

Reactions among these elements:
1. Dihydroxyacetone phosphate + NADH => Glycerol 3-phosphate + NAD; catalyst: Glycerol-3-phosphate dehydrogenase [NAD(+)], cytoplasmic (GPD1)
2. CDP-DG(14:0/18:2(9Z,12Z)) + Glycerol 3-phosphate => PGP(14:0/18:2(9Z,12Z)) + Cytidine monophosphate; catalyst: CDP-diacylglycerol--glycerol-3-phosphate 3-phosphatidyltransferase, mitochondrial
3. Tetradecanoyl-CoA  + Glycerol 3-phosphate => Coenzyme A + LysoPA(14:0/0:0); catalyst: Glycerol-3-phosphate acyltransferase (GPAM), glycerol-3-phosphate acyltransferase
4. LysoPA(14:0/0:0) + Linoleoyl-CoA => Coenzyme A + PA(14:0/18:2(9Z,12Z)); catalyst: 1-Acyl-sn-glycerol-3-phosphate acyltransferase epsilon

References:
PMID 16678169, PMID 21173190, PMID 22409430, PMID 18238778, PMID 16460752, PMID 24549054, PMID 7772607, PMID 14702039, PMID 17974005